Fatty acid degradation in Methanococcus aeolicus (strain Nankai-3 / ATCC BAA-1280)
Subsystem of Path2Models BMID000000141902, a genome-scale metabolic model of Methanococcus aeolicus (strain Nankai-3 / ATCC BAA-1280). It holds 3 reactions and 2 genes.
The model assigns no subsystems; reactions are grouped by the KEGG pathway of their KEGG reaction, so a group may be only a fragment of its pathway. Arrows are two-way because the pipeline did not curate directions.

reaction | equation | compartment | EC | gene rule | PMID
MNXR343_i: butanoyl-CoA:acetyl-CoA C-butanoyltransferase | CoA + 3-oxohexanoyl-CoA ⇌ acetyl-CoA(4-) + butanoyl-CoA | intracellular | 2.3.1.155, 2.3.1.16, 2.3.1.9 | MAEO_RS00105 [Maeo_0021] | -
MNXR341_i: Acetyl-CoA:acetyl-CoA C-acetyltransferase | CoA + acetoacetyl-CoA(4-) ⇌ 2 acetyl-CoA(4-) | intracellular | 2.3.1.16, 2.3.1.9 | MAEO_RS00105 [Maeo_0021] | -
MNXR5569_i: Aldehyde:NAD+ oxidoreductase | H2O + aldehyde + NAD(+) ⇌ 2 H(+) + NADH(2-) + fatty acid anion | intracellular | 1.2.1.3, 1.2.1.5 | MetaCyc_GHVZ_1046_MONOMER | -

Genes: MAEO_RS00105, MetaCyc_GHVZ_1046_MONOMER